Clostridium difficile 630 (csbl/Jenior_CdifficileGENRE_2021): Glycolysis / Gluconeogenesis
Organism: Clostridioides difficile 630
3 reactions and 4 genes.
The model file names no subsystems; reactions are grouped by the subsystem or pathway that their identifiers have in BiGG, VMH, KEGG or MetaCyc, so a group may be only a fragment of its pathway.

reaction | equation | compartment | EC | gene rule | PMID
rxn00148_c: ATP:pyruvate 2-O-phosphotransferase | ADP + Phosphoenolpyruvate + H+ → ATP + Pyruvate | cytosol | 2.7.1.40 | 272563.8.peg.3557 | -
rxn00747_c: D-glyceraldehyde-3-phosphate aldose-ketose-isomerase | Glyceraldehyde3-phosphate → Glycerone-phosphate | cytosol | 5.3.1.1 | 272563.8.peg.3323 | -
rxn00704_c: alpha-D-Glucose 1-phosphate 1,6-phosphomutase | D-glucose-6-phosphate → Glucose-1-phosphate | cytosol | 5.4.2.2, 5.4.2.5 | 272563.8.peg.2304 or 272563.8.peg.3273 | -

Genes: 272563.8.peg.3557, 272563.8.peg.3323, 272563.8.peg.2304, 272563.8.peg.3273